Metabolic pathways - Candida tropicalis (part 4 of 8)
KEGG pathway ctp01100
Organism: Candida tropicalis (Eukaryotes > Fungi > Ascomycetes > Pichiomycetes)
The steps and any description are KEGG's general ones. This genome's genes are matched to them by orthology.

## beta-Oxidation (module M00087, partly present)
17) Octanoyl-CoA <=> trans-Oct-2-enoyl-CoA. Octanoyl-CoA + FAD <=> trans-Oct-2-enoyl-CoA + FADH2 (R03777, EC 1.3.3.6, 1.3.8.7). Catalysed by acyl-CoA oxidase: CTRG_02374, CTRG_02377, CTRG_02721; acyl-CoA dehydrogenase: CTRG_05958.
18) trans-Oct-2-enoyl-CoA <=> (S)-3-Hydroxyoctanoyl-CoA. Reaction R04746. No gene is listed for this step.
19) (S)-3-Hydroxyoctanoyl-CoA <=> 3-Oxooctanoyl-CoA. Reaction R04745. No gene is listed for this step.
20) 3-Oxooctanoyl-CoA <=> Hexanoyl-CoA + Acetyl-CoA. Hexanoyl-CoA + Acetyl-CoA <=> CoA + 3-Oxooctanoyl-CoA (R04747, EC 2.3.1.16). Catalysed by acetyl-CoA acyltransferase 1: CTRG_01068, CTRG_01142, CTRG_02168.
21) Hexanoyl-CoA <=> trans-Hex-2-enoyl-CoA. Hexanoyl-CoA + FAD <=> trans-Hex-2-enoyl-CoA + FADH2 (R04751, EC 1.3.3.6, 1.3.8.7). Catalysed by acyl-CoA oxidase: CTRG_02374, CTRG_02377, CTRG_02721; acyl-CoA dehydrogenase: CTRG_05958.
22) trans-Hex-2-enoyl-CoA <=> (S)-Hydroxyhexanoyl-CoA. Reaction R04749. No gene is listed for this step.
23) (S)-Hydroxyhexanoyl-CoA <=> 3-Oxohexanoyl-CoA. Reaction R04748. No gene is listed for this step.
24) 3-Oxohexanoyl-CoA <=> Butanoyl-CoA + Acetyl-CoA. Acetyl-CoA + Butanoyl-CoA <=> CoA + 3-Oxohexanoyl-CoA (R01177, EC 2.3.1.16, 2.3.1.9). Catalysed by acetyl-CoA C-acetyltransferase: CTRG_01584; acetyl-CoA acyltransferase 1: CTRG_01068, CTRG_01142, CTRG_02168.
25) Butanoyl-CoA <=> Crotonoyl-CoA. Butanoyl-CoA + FAD <=> FADH2 + Crotonoyl-CoA (R01175, EC 1.3.3.6, 1.3.8.7). Catalysed by acyl-CoA oxidase: CTRG_02374, CTRG_02377, CTRG_02721; acyl-CoA dehydrogenase: CTRG_05958.
26) Crotonoyl-CoA <=> (S)-3-Hydroxybutanoyl-CoA. Reaction R03026. No gene is listed for this step.
27) (S)-3-Hydroxybutanoyl-CoA <=> Acetoacetyl-CoA. Reaction R01975. No gene is listed for this step.
28) Acetoacetyl-CoA <=> Acetyl-CoA. Reaction R00238 (CTRG_01584, CTRG_01068, CTRG_01142, CTRG_02168), as in step 1 of module M00095.

## Tetrahydrofolate biosynthesis, GTP => THF (module M00126, partly present)
1) GTP <=> Formamidopyrimidine nucleoside triphosphate. GTP + H2O <=> Formamidopyrimidine nucleoside triphosphate (R00428, EC 3.5.4.16). Catalysed by GTP cyclohydrolase IA: CTRG_06075.
2) Formamidopyrimidine nucleoside triphosphate <=> 2,5-Diaminopyrimidine nucleoside triphosphate. Formamidopyrimidine nucleoside triphosphate + H2O <=> 2,5-Diaminopyrimidine nucleoside triphosphate + Formate (R05046, EC 3.5.4.16). Catalysed by GTP cyclohydrolase IA: CTRG_06075.
3) 2,5-Diaminopyrimidine nucleoside triphosphate <=> 2,5-Diamino-6-(5'-triphosphoryl-3',4'-trihydroxy-2'-oxopentyl)-amino-4-oxopyrimidine (R05048, EC 3.5.4.16). Catalysed by GTP cyclohydrolase IA: CTRG_06075.
4) 2,5-Diamino-6-(5'-triphosphoryl-3',4'-trihydroxy-2'-oxopentyl)-amino-4-oxopyrimidine <=> 7,8-Dihydroneopterin 3'-triphosphate. 7,8-Dihydroneopterin 3'-triphosphate + H2O <=> 2,5-Diamino-6-(5'-triphosphoryl-3',4'-trihydroxy-2'-oxopentyl)-amino-4-oxopyrimidine (R04639, EC 3.5.4.16). Catalysed by GTP cyclohydrolase IA: CTRG_06075.
5) 7,8-Dihydroneopterin 3'-triphosphate <=> Dihydroneopterin phosphate. Reaction R04638. No gene is listed for this step.
6) Dihydroneopterin phosphate <=> 7,8-Dihydroneopterin. Reaction R04621. No gene is listed for this step.
Alternative to steps 5-6: 7,8-Dihydroneopterin 3'-triphosphate <=> 7,8-Dihydroneopterin. 7,8-Dihydroneopterin 3'-triphosphate + 3 H2O <=> 7,8-Dihydroneopterin + 3 Orthophosphate (R04620, EC 3.1.3.1). Catalysed by alkaline phosphatase: CTRG_03230, CTRG_03247, CTRG_03336.
7) 7,8-Dihydroneopterin <=> 6-(Hydroxymethyl)-7,8-dihydropterin. 7,8-Dihydroneopterin <=> Glycolaldehyde + 6-(Hydroxymethyl)-7,8-dihydropterin (R03504, EC 4.1.2.25). Catalysed by dihydroneopterin aldolase / 2-amino-4-hydroxy-6-hydroxymethyldihydropteridine diphosphokinase / dihydropteroate synthase: CTRG_05355.
8) 6-(Hydroxymethyl)-7,8-dihydropterin <=> 6-Hydroxymethyl-7,8-dihydropterin diphosphate. ATP + 6-(Hydroxymethyl)-7,8-dihydropterin <=> AMP + 6-Hydroxymethyl-7,8-dihydropterin diphosphate (R03503, EC 2.7.6.3). Catalysed by dihydroneopterin aldolase / 2-amino-4-hydroxy-6-hydroxymethyldihydropteridine diphosphokinase / dihydropteroate synthase: CTRG_05355.
9) From the product of step 7: 6-(Hydroxymethyl)-7,8-dihydropterin <=> Dihydropteroate. 6-(Hydroxymethyl)-7,8-dihydropterin + 4-Aminobenzoate <=> Dihydropteroate + H2O (R03066, EC 2.5.1.15). Catalysed by dihydroneopterin aldolase / 2-amino-4-hydroxy-6-hydroxymethyldihydropteridine diphosphokinase / dihydropteroate synthase: CTRG_05355.
10) From the product of step 8: 6-Hydroxymethyl-7,8-dihydropterin diphosphate <=> Dihydropteroate. 6-Hydroxymethyl-7,8-dihydropterin diphosphate + 4-Aminobenzoate <=> Diphosphate + Dihydropteroate (R03067, EC 2.5.1.15). Catalysed by dihydroneopterin aldolase / 2-amino-4-hydroxy-6-hydroxymethyldihydropteridine diphosphokinase / dihydropteroate synthase: CTRG_05355.
11) Dihydropteroate <=> Dihydrofolate. ATP + Dihydropteroate + L-Glutamate <=> ADP + Orthophosphate + Dihydrofolate (R02237, EC 6.3.2.12, 6.3.2.17). Catalysed by folylpolyglutamate synthase: CTRG_01591; dihydrofolate synthase: CTRG_04865.
12) Dihydrofolate <=> Tetrahydrofolate. Tetrahydrofolate + NAD+ <=> Dihydrofolate + NADH + H+ (R00936, EC 1.5.1.3). Catalysed by dihydrofolate reductase: CTRG_05212. Alternatively: Tetrahydrofolate + NADP+ <=> Dihydrofolate + NADPH + H+ (R00939, EC 1.5.1.3). Catalysed by dihydrofolate reductase: CTRG_05212.

## De novo purine biosynthesis, PRPP + glutamine => IMP (module M00048, partly present)
1) 5-Phospho-alpha-D-ribose 1-diphosphate + L-Glutamine <=> 5-Phosphoribosylamine. Reaction R01072. No gene is listed for this step.
2) 5-Phosphoribosylamine <=> 5'-Phosphoribosylglycinamide. ATP + 5-Phosphoribosylamine + Glycine <=> ADP + Orthophosphate + 5'-Phosphoribosylglycinamide (R04144, EC 6.3.4.13). Catalysed by phosphoribosylamine--glycine ligase / phosphoribosylformylglycinamidine cyclo-ligase: CTRG_03987.
3) 5'-Phosphoribosylglycinamide <=> 5'-Phosphoribosyl-N-formylglycinamide. 10-Formyltetrahydrofolate + 5'-Phosphoribosylglycinamide <=> Tetrahydrofolate + 5'-Phosphoribosyl-N-formylglycinamide (R04325, EC 2.1.2.2). Catalysed by phosphoribosylglycinamide formyltransferase: CTRG_01316.
4) 5'-Phosphoribosyl-N-formylglycinamide <=> 2-(Formamido)-N1-(5'-phosphoribosyl)acetamidine. ATP + 5'-Phosphoribosyl-N-formylglycinamide + L-Glutamine + H2O <=> ADP + Orthophosphate + 2-(Formamido)-N1-(5'-phosphoribosyl)acetamidine + L-Glutamate (R04463, EC 6.3.5.3). Catalysed by phosphoribosylformylglycinamidine synthase: CTRG_00524.
5) 2-(Formamido)-N1-(5'-phosphoribosyl)acetamidine <=> Aminoimidazole ribotide. ATP + 2-(Formamido)-N1-(5'-phosphoribosyl)acetamidine <=> ADP + Orthophosphate + Aminoimidazole ribotide (R04208, EC 6.3.3.1). Catalysed by phosphoribosylamine--glycine ligase / phosphoribosylformylglycinamidine cyclo-ligase: CTRG_03987.
6) Aminoimidazole ribotide <=> 5-Carboxyamino-1-(5-phospho-D-ribosyl)imidazole. Reaction R07404. No gene is listed for this step.
7) 5-Carboxyamino-1-(5-phospho-D-ribosyl)imidazole <=> 1-(5-Phospho-D-ribosyl)-5-amino-4-imidazolecarboxylate. Reaction R07405. No gene is listed for this step.
Alternative to steps 6-7: Aminoimidazole ribotide <=> 1-(5-Phospho-D-ribosyl)-5-amino-4-imidazolecarboxylate. 1-(5-Phospho-D-ribosyl)-5-amino-4-imidazolecarboxylate <=> Aminoimidazole ribotide + CO2 (R04209, EC 4.1.1.21). Catalysed by phosphoribosylaminoimidazole carboxylase: CTRG_02291.
8) 1-(5-Phospho-D-ribosyl)-5-amino-4-imidazolecarboxylate <=> 1-(5'-Phosphoribosyl)-5-amino-4-(N-succinocarboxamide)-imidazole. ATP + 1-(5-Phospho-D-ribosyl)-5-amino-4-imidazolecarboxylate + L-Aspartate <=> ADP + Orthophosphate + 1-(5'-Phosphoribosyl)-5-amino-4-(N-succinocarboxamide)-imidazole (R04591, EC 6.3.2.6). Catalysed by phosphoribosylaminoimidazole-succinocarboxamide synthase: CTRG_02104.
9) 1-(5'-Phosphoribosyl)-5-amino-4-(N-succinocarboxamide)-imidazole <=> 1-(5'-Phosphoribosyl)-5-amino-4-imidazolecarboxamide. 1-(5'-Phosphoribosyl)-5-amino-4-(N-succinocarboxamide)-imidazole <=> Fumarate + 1-(5'-Phosphoribosyl)-5-amino-4-imidazolecarboxamide (R04559, EC 4.3.2.2). Catalysed by adenylosuccinate lyase: CTRG_00627.
10) 1-(5'-Phosphoribosyl)-5-amino-4-imidazolecarboxamide <=> 1-(5'-Phosphoribosyl)-5-formamido-4-imidazolecarboxamide. 10-Formyltetrahydrofolate + 1-(5'-Phosphoribosyl)-5-amino-4-imidazolecarboxamide <=> Tetrahydrofolate + 1-(5'-Phosphoribosyl)-5-formamido-4-imidazolecarboxamide (R04560, EC 2.1.2.3). Catalysed by phosphoribosylaminoimidazolecarboxamide formyltransferase / IMP cyclohydrolase: CTRG_00373.
11) 1-(5'-Phosphoribosyl)-5-formamido-4-imidazolecarboxamide <=> IMP. IMP + H2O <=> 1-(5'-Phosphoribosyl)-5-formamido-4-imidazolecarboxamide (R01127, EC 3.5.4.10). Catalysed by phosphoribosylaminoimidazolecarboxamide formyltransferase / IMP cyclohydrolase: CTRG_00373.

## GPI-anchor biosynthesis, core oligosaccharide (module M00065, partly present)
1) 1-Phosphatidyl-D-myo-inositol <=> (GlcNAc)1 (Ino-P)1. UDP-N-acetyl-D-glucosamine + 1-Phosphatidyl-D-myo-inositol <=> UDP + G00143 (R05916, EC 2.4.1.198). Catalysed by phosphatidylinositol N-acetylglucosaminyltransferase subunit A: CTRG_00367; phosphatidylinositol N-acetylglucosaminyltransferase subunit H: CTRG_00942; phosphatidylinositol N-acetylglucosaminyltransferase subunit C: CTRG_00412; phosphatidylinositol N-acetylglucosaminyltransferase subunit Q: CTRG_02353; phosphatidylinositol N-acetylglucosaminyltransferase subunit P: CTRG_01480; dolichol phosphate-mannose biosynthesis regulatory protein: CTRG_02998.
2) (GlcNAc)1 (Ino-P)1 <=> (GlcN)1 (Ino-P)1. G00143 + H2O <=> G00144 + Acetate (R05917, EC 3.5.1.89). Catalysed by N-acetylglucosaminylphosphatidylinositol deacetylase: CTRG_03326.
3) (GlcN)1 (Ino-P)1 <=> (GlcN)1 (Ino(acyl)-P)1. G00144 + Palmitoyl-CoA <=> G00145 + CoA (R05918, EC 2.3.-.-). Catalysed by glucosaminylphosphatidylinositol acyltransferase: CTRG_01534.
4) (GlcN)1 (Ino(acyl)-P)1 <=> (GlcN)1 (Ino(acyl)-P)1 (Man)1. Dolichyl phosphate D-mannose + G00145 <=> Dolichyl phosphate + G00146 (R05919, EC 2.4.1.-). Catalysed by GPI mannosyltransferase 1 subunit M: CTRG_00131.
5) (GlcN)1 (Ino(acyl)-P)1 (Man)1 <=> (GlcN)1 (Ino(acyl)-P)1 (Man)2. G00146 + Dolichyl phosphate D-mannose <=> G13128 + Dolichyl phosphate (R12350, EC 2.4.1.-). Catalysed by GPI mannosyltransferase 2: CTRG_04730.
6) (GlcN)1 (Ino(acyl)-P)1 (Man)2 <=> (GlcN)1 (Ino(acyl)-P)1 (Man)2 (EtN)1 (P)1. G13128 + Phosphatidylethanolamine <=> G00148 + 1,2-Diacyl-sn-glycerol (R12351, EC 2.7.-.-). Catalysed by GPI ethanolamine phosphate transferase 1: CTRG_03499.
7) (GlcN)1 (Ino(acyl)-P)1 (Man)2 (EtN)1 (P)1 <=> (GlcN)1 (Ino(acyl)-P)1 (Man)3 (EtN)1 (P)1. Dolichyl phosphate D-mannose + G00148 <=> Dolichyl phosphate + G00149 (R05922, EC 2.4.1.-). Catalysed by GPI mannosyltransferase 3: CTRG_06112.
8) (GlcN)1 (Ino(acyl)-P)1 (Man)3 (EtN)1 (P)1 <=> (GlcN)1 (Ino(acyl)-P)1 (Man)3 (EtN)2 (P)2. Phosphatidylethanolamine + G00149 <=> 1,2-Diacyl-sn-glycerol + G13044 (R08107, EC 2.7.-.-). Catalysed by GPI ethanolamine phosphate transferase 2/3 subunit F: CTRG_00151; GPI ethanolamine phosphate transferase 3 subunit O: CTRG_01441.
9) (GlcN)1 (Ino(acyl)-P)1 (Man)3 (EtN)2 (P)2 <=> (GlcN)1 (Ino(acyl)-P)1 (Man)3 (EtN)3 (P)3. Phosphatidylethanolamine + G13044 <=> 1,2-Diacyl-sn-glycerol + G13152 (R12702, EC 2.7.-.-). Catalysed by GPI ethanolamine phosphate transferase 2/3 subunit F: CTRG_00151; ethanolamine phosphate transferase 2 subunit G: CTRG_04502.

## Photorespiration (module M00532, partly present)
1) D-Ribulose 1,5-bisphosphate <=> 2-Phosphoglycolate + 3-Phospho-D-glycerate. Reaction R03140. No gene is listed for this step.
2) 2-Phosphoglycolate <=> Glycolate. Reaction R01334. No gene is listed for this step.
3) Glycolate + Oxygen <=> Glyoxylate + Hydrogen peroxide. Reaction R00475. No gene is listed for this step.
4) Hydrogen peroxide => Oxygen. 2 Hydrogen peroxide <=> Oxygen + 2 H2O (R00009, EC 1.11.1.6). Catalysed by catalase: CTRG_04203.
5) From the product of step 3: Glyoxylate + L-Glutamate <=> 2-Oxoglutarate + Glycine. Glycine + 2-Oxoglutarate <=> Glyoxylate + L-Glutamate (R00372, EC 2.6.1.44). Catalysed by alanine-glyoxylate transaminase / serine-glyoxylate transaminase / serine-pyruvate transaminase: CTRG_02765.
Alternative to step 5: Glyoxylate <=> Glycine. L-Alanine + Glyoxylate <=> Pyruvate + Glycine (R00369, EC 2.6.1.44). Catalysed by alanine-glyoxylate transaminase / serine-glyoxylate transaminase / serine-pyruvate transaminase: CTRG_02765.
6) Glycine <=> L-Serine. Reaction R00945 (CTRG_05141, CTRG_05419), as in step 1 of module M00141.
7) L-Serine + Glyoxylate <=> Hydroxypyruvate + Glycine (R00588, EC 2.6.1.45). Catalysed by alanine-glyoxylate transaminase / serine-glyoxylate transaminase / serine-pyruvate transaminase: CTRG_02765.
8) Hydroxypyruvate <=> D-Glycerate. D-Glycerate + NAD+ <=> Hydroxypyruvate + NADH + H+ (R01388, EC 1.1.1.26). Catalysed by glyoxylate reductase: CTRG_01808, CTRG_04328, CTRG_04333.
9) D-Glycerate <=> 3-Phospho-D-glycerate. ATP + D-Glycerate <=> ADP + 3-Phospho-D-glycerate (R01514, EC 2.7.1.31). Catalysed by D-glycerate 3-kinase: CTRG_05901.
10) From the product of step 7: Glycine <=> Ammonia. Reaction R01221 (CTRG_03178, CTRG_03071, CTRG_02795, CTRG_03628), as in step 4 of module M00621.

## Siroheme biosynthesis, glutamyl-tRNA => siroheme (module M00846, partly present)
1) L-Glutamyl-tRNA(Glu) <=> (S)-4-Amino-5-oxopentanoate. Reaction R04109. No gene is listed for this step.
2) (S)-4-Amino-5-oxopentanoate <=> 5-Aminolevulinate. Reaction R02272. No gene is listed for this step.
3) 5-Aminolevulinate <=> Porphobilinogen. Reaction R00036 (CTRG_01172), as in step 2 of module M00868.
4) Porphobilinogen <=> Hydroxymethylbilane. Reaction R00084 (CTRG_02031), as in step 3 of module M00868.
5) Hydroxymethylbilane <=> Uroporphyrinogen III. Reaction R03165 (CTRG_02033), as in step 4 of module M00868.
6) Uroporphyrinogen III <=> Precorrin 2. 2 S-Adenosyl-L-methionine + Uroporphyrinogen III <=> 2 S-Adenosyl-L-homocysteine + Precorrin 2 (R03194, EC 2.1.1.107). Catalysed by uroporphyrin-III C-methyltransferase: CTRG_01367.
7) Precorrin 2 <=> Sirohydrochlorin. Precorrin 2 + NAD+ <=> Sirohydrochlorin + NADH + H+ (R03947, EC 1.3.1.76). Catalysed by precorrin-2 dehydrogenase / sirohydrochlorin ferrochelatase: CTRG_05628.
8) Sirohydrochlorin <=> Siroheme. Siroheme + 2 H+ <=> Fe2+ + Sirohydrochlorin (R02864, EC 4.99.1.4). Catalysed by precorrin-2 dehydrogenase / sirohydrochlorin ferrochelatase: CTRG_05628.

## Heme biosynthesis, bacteria, glutamyl-tRNA => coproporphyrin III => heme (module M00926, partly present)
1) L-Glutamyl-tRNA(Glu) <=> (S)-4-Amino-5-oxopentanoate. Reaction R04109. No gene is listed for this step.
2) (S)-4-Amino-5-oxopentanoate <=> 5-Aminolevulinate. Reaction R02272. No gene is listed for this step.
3) 5-Aminolevulinate <=> Porphobilinogen. Reaction R00036 (CTRG_01172), as in step 2 of module M00868.
4) Porphobilinogen <=> Hydroxymethylbilane. Reaction R00084 (CTRG_02031), as in step 3 of module M00868.
5) Hydroxymethylbilane <=> Uroporphyrinogen III. Reaction R03165 (CTRG_02033), as in step 4 of module M00868.
6) Uroporphyrinogen III <=> Coproporphyrinogen III. Reaction R03197 (CTRG_02022), as in step 5 of module M00868.
7) Coproporphyrinogen III <=> Coproporphyrin III. Coproporphyrinogen III + 3 Oxygen <=> Coproporphyrin III + 3 Hydrogen peroxide (R04178, EC 1.3.3.15). Catalysed by protoporphyrinogen/coproporphyrinogen III oxidase: CTRG_03239.
8) Coproporphyrin III <=> Fe-coproporphyrin III. Fe-coproporphyrin III + 2 H+ <=> Coproporphyrin III + Fe2+ (R11329, EC 4.99.1.9). Catalysed by protoporphyrin/coproporphyrin ferrochelatase: CTRG_01688.
9) Fe-coproporphyrin III <=> Heme. Reaction R11522. No gene is listed for this step.

## Tryptophan biosynthesis, chorismate => tryptophan (module M00023, partly present)
1) Chorismate <=> Anthranilate. Chorismate + Ammonia <=> Anthranilate + Pyruvate + H2O (R00985, EC 4.1.3.27). Catalysed by anthranilate synthase / indole-3-glycerol phosphate synthase: CTRG_03500; anthranilate synthase component I: CTRG_00931. Alternatively: Chorismate + L-Glutamine <=> Anthranilate + Pyruvate + L-Glutamate (R00986, EC 4.1.3.27). Catalysed by anthranilate synthase / indole-3-glycerol phosphate synthase: CTRG_03500; anthranilate synthase component I: CTRG_00931.
2) Anthranilate <=> N-(5-Phospho-D-ribosyl)anthranilate. Reaction R01073. No gene is listed for this step.
3) N-(5-Phospho-D-ribosyl)anthranilate <=> 1-(2-Carboxyphenylamino)-1-deoxy-D-ribulose 5-phosphate (R03509, EC 5.3.1.24). Catalysed by phosphoribosylanthranilate isomerase: CTRG_04286.
4) 1-(2-Carboxyphenylamino)-1-deoxy-D-ribulose 5-phosphate <=> Indoleglycerol phosphate. 1-(2-Carboxyphenylamino)-1-deoxy-D-ribulose 5-phosphate <=> Indoleglycerol phosphate + CO2 + H2O (R03508, EC 4.1.1.48). Catalysed by anthranilate synthase / indole-3-glycerol phosphate synthase: CTRG_03500.
5) Indoleglycerol phosphate <=> L-Tryptophan. L-Serine + Indoleglycerol phosphate <=> L-Tryptophan + D-Glyceraldehyde 3-phosphate + H2O (R02722, EC 4.2.1.20). Catalysed by tryptophan synthase: CTRG_04034.

## Purine degradation, xanthine => urea (module M00546, partly present)
1) Xanthine <=> Urate. Reaction R02103 or R02107. No gene is listed for this step.
2) Urate <=> 5-Hydroxyisourate. Urate + Oxygen + H2O <=> 5-Hydroxyisourate + Hydrogen peroxide (R02106, EC 1.7.3.3). Catalysed by urate oxidase: CTRG_01093.
3) 5-Hydroxyisourate <=> 5-Hydroxy-2-oxo-4-ureido-2,5-dihydro-1H-imidazole-5-carboxylate. 5-Hydroxyisourate + H2O <=> 5-Hydroxy-2-oxo-4-ureido-2,5-dihydro-1H-imidazole-5-carboxylate (R06601, EC 3.5.2.17). Catalysed by 5-hydroxyisourate hydrolase: CTRG_01840.
4) 5-Hydroxy-2-oxo-4-ureido-2,5-dihydro-1H-imidazole-5-carboxylate <=> (S)-Allantoin. Reaction R06604. No gene is listed for this step.
5) (S)-Allantoin <=> Allantoate. (S)-Allantoin + H2O <=> Allantoate (R02425, EC 3.5.2.5). Catalysed by allantoinase: CTRG_06165.
6) Allantoate <=> Urea. Allantoate + H2O <=> (S)-Ureidoglycolate + Urea (R02422, EC 3.5.3.4). Catalysed by allantoicase: CTRG_01131.

## N-glycan precursor trimming (module M00073, partly present)
1) (Glc)3 (GlcNAc)2 (Man)9 (Asn)1 <=> (Glc)2 (GlcNAc)2 (Man)9 (Asn)1. H2O + G00009 <=> beta-D-Glucose + G00171 (R05979, EC 3.2.1.106). Catalysed by mannosyl-oligosaccharide glucosidase: CTRG_04033.
2) (Glc)2 (GlcNAc)2 (Man)9 (Asn)1 <=> (Glc)1 (GlcNAc)2 (Man)9 (Asn)1. H2O + G00171 <=> D-Glucose + G00010 (R05980, EC 3.2.1.207). Catalysed by mannosyl-oligosaccharide alpha-1,3-glucosidase: CTRG_05244.
3) (Glc)1 (GlcNAc)2 (Man)9 (Asn)1 <=> (GlcNAc)2 (Man)9 (Asn)1. H2O + G00010 <=> D-Glucose + G00011 (R05981, EC 3.2.1.207). Catalysed by mannosyl-oligosaccharide alpha-1,3-glucosidase: CTRG_05244.
4) (GlcNAc)2 (Man)9 (Asn)1 <=> (GlcNAc)2 (Man)8 (Asn)1. H2O + G00011 <=> D-Mannose + G10694 (R06722, EC 3.2.1.209). Catalysed by endoplasmic reticulum Man9GlcNAc2 1,2-alpha-mannosidase: CTRG_04351.
5) (GlcNAc)2 (Man)8 (Asn)1 <=> (GlcNAc)2 (Man)5 (Asn)1. Reaction R12479. No gene is listed for this step.

## beta-Oxidation, peroxisome, VLCFA (module M00861, partly present)
1) (6Z,9Z,12Z,15Z,18Z,21Z)-Tetracosahexaenoyl-CoA => (2E,6Z,9Z,12Z,15Z,18Z,21Z)-Tetracosaheptaenoyl-CoA. (6Z,9Z,12Z,15Z,18Z,21Z)-Tetracosahexaenoyl-CoA + Oxygen <=> (2E,6Z,9Z,12Z,15Z,18Z,21Z)-Tetracosaheptaenoyl-CoA + Hydrogen peroxide (R07934, EC 1.3.3.6). Catalysed by acyl-CoA oxidase: CTRG_02374, CTRG_02377, CTRG_02721.
2) (2E,6Z,9Z,12Z,15Z,18Z,21Z)-Tetracosaheptaenoyl-CoA => (3R,6Z,9Z,12Z,15Z,18Z,21Z)-3-Hydroxytetracosahexaenoyl-CoA. Reaction R07935. No gene is listed for this step.
3) (3R,6Z,9Z,12Z,15Z,18Z,21Z)-3-Hydroxytetracosahexaenoyl-CoA => (6Z,9Z,12Z,15Z,18Z,21Z)-3-Oxotetracosahexaenoyl-CoA. Reaction R07936. No gene is listed for this step.
4) (6Z,9Z,12Z,15Z,18Z,21Z)-3-Oxotetracosahexaenoyl-CoA => (4Z,7Z,10Z,13Z,16Z,19Z)-Docosahexaenoyl-CoA. (4Z,7Z,10Z,13Z,16Z,19Z)-Docosahexaenoyl-CoA + Acetyl-CoA <=> CoA + (6Z,9Z,12Z,15Z,18Z,21Z)-3-Oxotetracosahexaenoyl-CoA (R07937, EC 2.3.1.16). Catalysed by acetyl-CoA acyltransferase 1: CTRG_01068, CTRG_01142, CTRG_02168.
5) New starting compound: (6Z,9Z,12Z,15Z,18Z)-Tetracosapentaenoyl-CoA => (2E,6Z,9Z,12Z,15Z,18Z)-Tetracosahexaenoyl-CoA. (6Z,9Z,12Z,15Z,18Z)-Tetracosapentaenoyl-CoA + Oxygen <=> (2E,6Z,9Z,12Z,15Z,18Z)-Tetracosahexaenoyl-CoA + Hydrogen peroxide (R07950, EC 1.3.3.6). Catalysed by acyl-CoA oxidase: CTRG_02374, CTRG_02377, CTRG_02721.
6) (2E,6Z,9Z,12Z,15Z,18Z)-Tetracosahexaenoyl-CoA => (3R,6Z,9Z,12Z,15Z,18Z)-3-Hydroxytetracosapentaenoyl-CoA. Reaction R07951. No gene is listed for this step.
7) (3R,6Z,9Z,12Z,15Z,18Z)-3-Hydroxytetracosapentaenoyl-CoA => (6Z,9Z,12Z,15Z,18Z)-3-Oxotetracosapentaenoyl-CoA. Reaction R07952. No gene is listed for this step.
8) (6Z,9Z,12Z,15Z,18Z)-3-Oxotetracosapentaenoyl-CoA => (4Z,7Z,10Z,13Z,16Z)-Docosapentaenoyl-CoA. (4Z,7Z,10Z,13Z,16Z)-Docosapentaenoyl-CoA + Acetyl-CoA <=> CoA + (6Z,9Z,12Z,15Z,18Z)-3-Oxotetracosapentaenoyl-CoA (R07953, EC 2.3.1.16). Catalysed by acetyl-CoA acyltransferase 1: CTRG_01068, CTRG_01142, CTRG_02168.

## Adenine ribonucleotide degradation, AMP => Urate (module M00958, partly present)
1) AMP <=> IMP. AMP + H2O <=> IMP + Ammonia (R00181, EC 3.5.4.6). Catalysed by AMP deaminase: CTRG_01184.
2) IMP <=> Inosine. IMP + H2O <=> Inosine + Orthophosphate (R01126, EC 3.1.3.5, 3.1.3.99, 3.1.3.-). Catalysed by 5'/3'-nucleotidase: CTRG_04132, CTRG_04138; IMP and pyridine-specific 5'-nucleotidase: CTRG_04462.
3) From the substrate of step 1: AMP <=> Adenosine. AMP + H2O <=> Adenosine + Orthophosphate (R00183, EC 3.1.3.5). Catalysed by 5'/3'-nucleotidase: CTRG_04132, CTRG_04138.
4) Adenosine <=> Inosine. Reaction R01560. No gene is listed for this step.
5) Inosine <=> Hypoxanthine. Inosine + Orthophosphate <=> Hypoxanthine + alpha-D-Ribose 1-phosphate (R01863, EC 2.4.2.1). Catalysed by purine-nucleoside phosphorylase: CTRG_02598.
6) Hypoxanthine <=> Xanthine. Reaction R01768 or R01769. No gene is listed for this step.
7) Xanthine <=> Urate. Reaction R02103 or R02107. No gene is listed for this step.

## Inositol phosphate metabolism, PI=> PIP2 => Ins(1,4,5)P3 => Ins(1,3,4,5)P4 (module M00130, partly present)
1) 1-Phosphatidyl-D-myo-inositol <=> 1-Phosphatidyl-1D-myo-inositol 4-phosphate. ATP + 1-Phosphatidyl-D-myo-inositol <=> ADP + 1-Phosphatidyl-1D-myo-inositol 4-phosphate (R03361, EC 2.7.1.67). Catalysed by phosphatidylinositol 4-kinase A: CTRG_03116; phosphatidylinositol 4-kinase type 2: CTRG_04279; phosphatidylinositol 4-kinase B: CTRG_05300, CTRG_06238.
2) 1-Phosphatidyl-1D-myo-inositol 4-phosphate <=> 1-Phosphatidyl-D-myo-inositol 4,5-bisphosphate. ATP + 1-Phosphatidyl-1D-myo-inositol 4-phosphate <=> ADP + 1-Phosphatidyl-D-myo-inositol 4,5-bisphosphate (R03469, EC 2.7.1.68). Catalysed by 1-phosphatidylinositol-4-phosphate 5-kinase: CTRG_02191.
3) 1-Phosphatidyl-D-myo-inositol 4,5-bisphosphate <=> D-myo-Inositol 1,4,5-trisphosphate. 1-Phosphatidyl-D-myo-inositol 4,5-bisphosphate + H2O <=> D-myo-Inositol 1,4,5-trisphosphate + 1,2-Diacyl-sn-glycerol (R03435, EC 3.1.4.11). Catalysed by phosphatidylinositol phospholipase C, delta: CTRG_05145.
4) D-myo-Inositol 1,4,5-trisphosphate <=> 1D-myo-Inositol 1,3,4,5-tetrakisphosphate. Reaction R03433. No gene is listed for this step.

## Triacylglycerol biosynthesis (module M00089, partly present)
1) sn-Glycerol 3-phosphate <=> 1-Acyl-sn-glycerol 3-phosphate. sn-Glycerol 3-phosphate + Acyl-CoA <=> 1-Acyl-sn-glycerol 3-phosphate + CoA (R00851, EC 2.3.1.15). Catalysed by glycerol-3-phosphate O-acyltransferase / dihydroxyacetone phosphate acyltransferase: CTRG_01364, CTRG_02630.
2) 1-Acyl-sn-glycerol 3-phosphate <=> Phosphatidate. Phosphatidate + CoA <=> 1-Acyl-sn-glycerol 3-phosphate + Acyl-CoA (R02241, EC 2.3.1.51). Catalysed by lysophosphatidate acyltransferase: CTRG_02437; lysophospholipid acyltransferase: CTRG_01687; TAG lipase / steryl ester hydrolase / phospholipase A2 / LPA acyltransferase: CTRG_06185; 1-acylglycerol-3-phosphate O-acyltransferase: CTRG_04750.
3) Phosphatidate <=> 1,2-Diacyl-sn-glycerol. Phosphatidate + H2O <=> 1,2-Diacyl-sn-glycerol + Orthophosphate (R02239, EC 3.1.3.4). Catalysed by phosphatidate phosphatase LPIN: CTRG_01246.
4) 1,2-Diacyl-sn-glycerol <=> Triacylglycerol. Reaction R02251. No gene is listed for this step.

## Guanine ribonucleotide degradation, GMP => Urate (module M00959, partly present)
1) GMP <=> Guanosine. GMP + H2O <=> Guanosine + Orthophosphate (R01227, EC 3.1.3.5). Catalysed by 5'/3'-nucleotidase: CTRG_04132, CTRG_04138.
2) Guanosine <=> Guanine. Guanosine + Orthophosphate <=> Guanine + alpha-D-Ribose 1-phosphate (R02147, EC 2.4.2.1). Catalysed by purine-nucleoside phosphorylase: CTRG_02598.
3) Guanine <=> Xanthine. Guanine + H2O <=> Xanthine + Ammonia (R01676, EC 3.5.4.3). Catalysed by guanine deaminase: CTRG_04898.
4) Xanthine <=> Urate. Reaction R02103 or R02107. No gene is listed for this step.

## GPI-anchor remodeling (module M00983, partly present)
1) C22970 <=> C22971. C22970 + H2O <=> C22971 + Hexadecanoic acid (R13398, EC 3.-.-.-). Catalysed by GPI inositol-deacylase: CTRG_04738.
2) C22971 <=> C22963. C22971 + H2O <=> C22963 + Ethanolamine phosphate (R13399, EC 3.1.-.-). Catalysed by ethanolamine phosphate phosphodiesterase: CTRG_03740, CTRG_06127.
3) C22963 <=> C22964. C22963 + H2O <=> C22964 + Unsaturated fatty acid (R13394, EC 3.1.1.-). Catalysed by post-GPI attachment to proteins factor 3: CTRG_05439, CTRG_05442, CTRG_05526.
4) C22964 <=> C22965. Reaction R13396. No gene is listed for this step.

## Serine biosynthesis, glycerate-3P => serine (module M00020, partly present)
1) 3-Phospho-D-glycerate <=> 3-Phosphonooxypyruvate. 3-Phospho-D-glycerate + NAD+ <=> 3-Phosphonooxypyruvate + NADH + H+ (R01513, EC 1.1.1.95). Catalysed by D-3-phosphoglycerate dehydrogenase / 2-oxoglutarate reductase: CTRG_03447.
2) 3-Phosphonooxypyruvate <=> O-Phospho-L-serine. Reaction R04173. No gene is listed for this step.
3) O-Phospho-L-serine <=> L-Serine. O-Phospho-L-serine + H2O <=> L-Serine + Orthophosphate (R00582, EC 3.1.3.3). Catalysed by phosphoserine phosphatase: CTRG_01337.

## Glutathione biosynthesis, glutamate => glutathione (module M00118, partly present)
1) L-Glutamate <=> gamma-L-Glutamyl-L-cysteine. ATP + L-Glutamate + L-Cysteine <=> ADP + Orthophosphate + gamma-L-Glutamyl-L-cysteine (R00894, EC 6.3.2.2). Catalysed by glutamate---cysteine ligase catalytic subunit: CTRG_03986.
2) gamma-L-Glutamyl-L-cysteine <=> Glutathione. ATP + gamma-L-Glutamyl-L-cysteine + Glycine <=> ADP + Orthophosphate + Glutathione (R00497, EC 6.3.2.3). Catalysed by glutathione synthase: CTRG_03089.

## Phosphatidylcholine (PC) biosynthesis, choline => PC (module M00090, partly present)
1) Choline <=> Choline phosphate. ATP + Choline <=> ADP + Choline phosphate (R01021, EC 2.7.1.32). Catalysed by choline kinase: CTRG_02511.
2) Choline phosphate <=> CDP-choline. CTP + Choline phosphate <=> Diphosphate + CDP-choline (R01890, EC 2.7.7.15). Catalysed by choline-phosphate cytidylyltransferase: CTRG_00086.
3) CDP-choline <=> Phosphatidylcholine. Reaction R01321. No gene is listed for this step.

## Further reactions
trans-Hex-2-enoyl-CoA <=> Hexanoyl-CoA. trans-Hex-2-enoyl-CoA + NADPH + H+ <=> Hexanoyl-CoA + NADP+ (R06985, EC 1.3.1.38). Catalysed by mitochondrial enoyl-[acyl-carrier protein] reductase / trans-2-enoyl-CoA reductase: CTRG_03474, CTRG_06166.
trans-Oct-2-enoyl-CoA <=> Octanoyl-CoA. Octanoyl-CoA + NADP+ <=> trans-Oct-2-enoyl-CoA + NADPH + H+ (R03776, EC 1.3.1.38). Catalysed by mitochondrial enoyl-[acyl-carrier protein] reductase / trans-2-enoyl-CoA reductase: CTRG_03474, CTRG_06166.
trans-Dec-2-enoyl-CoA <=> Decanoyl-CoA. Decanoyl-CoA + NADP+ <=> trans-Dec-2-enoyl-CoA + NADPH + H+ (R04753, EC 1.3.1.38). Catalysed by mitochondrial enoyl-[acyl-carrier protein] reductase / trans-2-enoyl-CoA reductase: CTRG_03474, CTRG_06166.
2-trans-Dodecenoyl-CoA <=> Lauroyl-CoA. Lauroyl-CoA + NADP+ <=> 2-trans-Dodecenoyl-CoA + NADPH + H+ (R03856, EC 1.3.1.38). Catalysed by mitochondrial enoyl-[acyl-carrier protein] reductase / trans-2-enoyl-CoA reductase: CTRG_03474, CTRG_06166.
trans-Tetradec-2-enoyl-CoA <=> Tetradecanoyl-CoA. Tetradecanoyl-CoA + NADP+ <=> trans-Tetradec-2-enoyl-CoA + NADPH + H+ (R03989, EC 1.3.1.38). Catalysed by mitochondrial enoyl-[acyl-carrier protein] reductase / trans-2-enoyl-CoA reductase: CTRG_03474, CTRG_06166.
trans-Hexadec-2-enoyl-CoA <=> Palmitoyl-CoA. Palmitoyl-CoA + NADP+ <=> trans-Hexadec-2-enoyl-CoA + NADPH + H+ (R01278, EC 1.3.1.38). Catalysed by mitochondrial enoyl-[acyl-carrier protein] reductase / trans-2-enoyl-CoA reductase: CTRG_03474, CTRG_06166.
Cycloartenol <=> 24-Methylidenecycloartanol. Cycloartenol + S-Adenosyl-L-methionine <=> 24-Methylidenecycloartanol + S-Adenosyl-L-homocysteine (R07481, EC 2.1.1.41). Catalysed by sterol 24-C-methyltransferase: CTRG_02396.
Obtusifoliol <=> 4alpha-Methyl-5alpha-ergosta-8,14,24(28)-trien-3beta-ol. Obtusifoliol + 3 [Reduced NADPH---hemoprotein reductase] + 3 Oxygen <=> 4alpha-Methyl-5alpha-ergosta-8,14,24(28)-trien-3beta-ol + Formate + 3 [Oxidized NADPH---hemoprotein reductase] + 4 H2O (R05731, EC 1.14.14.154). Catalysed by sterol 14alpha-demethylase: CTRG_05283.
4alpha-Methyl-5alpha-ergosta-8,14,24(28)-trien-3beta-ol <=> 4alpha-Methylfecosterol. 4alpha-Methyl-5alpha-ergosta-8,14,24(28)-trien-3beta-ol + NADPH + H+ <=> 4alpha-Methylfecosterol + NADP+ (R07483, EC 1.3.1.70). Catalysed by Delta14-sterol reductase: CTRG_01869.
